Path2Models BMID000000140647: Cysteine and methionine metabolism
Organism: Borrelia hermsii (strain DAH)
10 reactions and 8 genes.
The model assigns no subsystems; reactions are grouped by the KEGG pathway of their KEGG reaction, so a group may be only a fragment of its pathway. Arrows are two-way because the pipeline did not curate directions.

1. Methylthioadenosine methylthioribohydrolase, EC 3.2.2.16, 3.2.2.9
   adenine + 5-S-methyl-5-thio-alpha-D-ribofuranose <=> 5'-S-methyl-5'-thioadenosine + H2O  (intracellular)
   Genes: BH0375 or MetaCyc_GJES_364_MONOMER
   KEGG R01401

2. 3-Mercaptolactate:NAD+ oxidoreductase, EC 1.1.1.27
   H(+) + NADH(2-) + 3-mercaptopyruvate <=> NAD(+) + 3-Mercaptolactate  (intracellular)
   Genes: BH0087
   KEGG R03104

3. L-cystathionine cysteine-lyase (deaminating; 2-oxobutanoate-forming), EC 4.4.1.1
   H2O + L-cystathionine dizwitterion <=> NH4(+) + 2-oxobutanoate + L-cysteine zwitterion  (intracellular)
   Genes: MetaCyc_GJES_80_MONOMER
   KEGG R01001

4. L-Cysteine hydrogen-sulfide-lyase (deaminating; pyruvate-forming), EC 4.1.99.1, 4.4.1.1, 4.4.1.8
   H2O + L-cysteine zwitterion <=> H(+) + NH4(+) + pyruvate + hydrogen sulfide  (intracellular)
   Genes: MetaCyc_GJES_80_MONOMER
   KEGG R00782

5. L-serine hydro-lyase (adding homocysteine; L-cystathionine-forming), EC 4.2.1.22
   H2O + L-cystathionine dizwitterion <=> homocysteine zwitterion + L-serine  (intracellular)
   KEGG R01290

6. S-(5-deoxy-D-ribos-5-yl)-L-homocysteine homocysteine-lyase [(4S)-4,5-dihydroxypentan-2,3-dione-forming], EC 4.4.1.21
   homocysteine zwitterion + (S)-4,5-dihydroxypentane-2,3-dione <=> S-(5-deoxy-D-ribos-5-yl)-L-homocysteine zwitterion  (intracellular)
   Genes: BH0377 or MetaCyc_GJES_366_MONOMER
   KEGG R01291

7. S-Adenosyl-L-homocysteine homocysteinylribohydrolase, EC 3.2.2.9
   adenine + S-(5-deoxy-D-ribos-5-yl)-L-homocysteine zwitterion <=> S-adenosyl-L-homocysteine + H2O  (intracellular)
   Genes: BH0375 or MetaCyc_GJES_364_MONOMER
   KEGG R00194

8. 5-Methyltetrahydropteroyltri-L-glutamate:L-homocysteine S-methyltransferase, EC 2.1.1.14
   homocysteine zwitterion + 5-methyltetrahydropteroyltri-L-glutamate(4-) <=> tetrahydropteroyltri-L-glutamate(4-) + L-methionine zwitterion  (intracellular)
   KEGG R04405

9. ATP:L-methionine S-adenosyltransferase, EC 2.5.1.6
   H2O + ATP + L-methionine zwitterion <=> diphosphate(3-) + S-adenosyl-L-methionine + phosphate  (intracellular)
   Genes: BH0376 or MetaCyc_GJES_365_MONOMER
   KEGG R00177

10. 5-Methyltetrahydrofolate:L-homocysteine S-methyltransferase, EC 2.1.1.13, 2.1.1.14
   L-methionine zwitterion + (6S)-5,6,7,8-tetrahydrofolate <=> homocysteine zwitterion + 5-methyltetrahydrofolate(2-)  (intracellular)
   KEGG R00946

Genes: BH0375, MetaCyc_GJES_364_MONOMER, BH0376, MetaCyc_GJES_365_MONOMER, BH0377, MetaCyc_GJES_366_MONOMER, BH0087, MetaCyc_GJES_80_MONOMER